Nitrogen cycle - Andreesenella formicacetica
KEGG pathway cfm01310
Organism: Andreesenella formicacetica (Prokaryotes > Bacteria > Clostridia > Andreesenella)
Projected from a reference pathway through KEGG orthologs, so not all of it need apply to this organism.
Class: Pathway map

## Reactions
Nitrogen => Ammonia. 16 ATP + Nitrogen + 8 Reduced ferredoxin + 8 H+ + 16 H2O <=> 16 Orthophosphate + 16 ADP + 8 Oxidized ferredoxin + 2 Ammonia + Hydrogen (R05185, EC 1.18.6.1). Catalysed by nitrogenase molybdenum-iron protein alpha chain: BJL90_12475; nitrogenase iron protein NifH: BJL90_12460; nitrogenase molybdenum-iron protein beta chain: BJL90_12480.
Nitrite => Ammonia. Ammonia + 2 H2O + 6 Ferricytochrome c <=> Nitrite + 6 Ferrocytochrome c + 6 H+ (R05712, EC 1.7.2.2). Catalysed by nitrite reductase (cytochrome c-552): BJL90_17280, BJL90_17385.

## Modules complete in this genome
Nitrogen fixation, nitrogen => ammonia (M00175)
